One subsystem of Path2Models BMID000000140822, a genome-scale metabolic model of Pantoea ananatis LMG 5342: 43 reactions and 16 genes.
The model assigns no subsystems; reactions are grouped by the KEGG pathway of their KEGG reaction, so a group may be only a fragment of its pathway. Arrows are two-way because the pipeline did not curate directions.

1. R07765, EC 1.3.1.93
   H(+) + NADH(2-) + (2E)-Octadecenoyl-[acp] ⇌ Octadecanoyl-[acyl-carrier protein] + NAD(+)  (intracellular)
   Genes: PANA5342_2140

2. Hexadecanoyl-[acyl-carrier protein]:malonyl-CoA C-acyltransferase(decarboxylating, oxoacyl- and enoyl-reducing), EC 1.3.1.9, 2.3.1.86
   H(+) + NADH(2-) + trans-Hexadec-2-enoyl-[acp] ⇌ NAD(+) + palmitoyl-[acyl-carrier protein]  (intracellular)
   Genes: PANA5342_2140

3. R07762, EC 2.3.1.179, 2.3.1.199, 2.3.1.41
   CO(2) + 3-Oxostearoyl-[acp] + holo-[acyl-carrier protein] ⇌ carboxyacetyl-[acyl-carrier protein] + palmitoyl-[acyl-carrier protein]  (intracellular)
   Genes: PANA5342_2740 or PANA5342_1372

4. Hexadecanoyl-[acyl-carrier protein:malonyl-CoA C-acyltransferase(decarboxylating, oxoacyl- and enoyl-reducing and thioester-hydrolysing), EC 1.3.1.10, 2.3.1.85
   H(+) + trans-Hexadec-2-enoyl-[acp] + NADPH ⇌ NADP(+) + palmitoyl-[acyl-carrier protein]  (intracellular)
   Genes: PANA5342_2140

5. R07763, EC 1.1.1.100
   H(+) + 3-Oxostearoyl-[acp] + NADPH ⇌ 3-Hydroxyoctadecanoyl-[acp] + NADP(+)  (intracellular)
   Genes: PANA5342_2253 or PANA5342_2254 or PANA5342_2742

6. R07764, EC 4.2.1.134
   H2O + (2E)-Octadecenoyl-[acp] ⇌ 3-Hydroxyoctadecanoyl-[acp]  (intracellular)
   Genes: PANA5342_3504

7. (3R)-3-Hydroxypalmitoyl-[acyl-carrier-protein]:NADP+ oxidoreductase, EC 1.1.1.100, 2.3.1.85, 2.3.1.86
   H(+) + 3-oxopalmitoyl-[acyl-carrier protein] + NADPH ⇌ (3R)-3-Hydroxypalmitoyl-[acyl-carrier protein] + NADP(+)  (intracellular)
   Genes: PANA5342_2253 or PANA5342_2254 or PANA5342_2742

8. (3R)-3-Hydroxypalmitoyl-[acyl-carrier-protein] hydro-lyase, EC 2.3.1.85, 2.3.1.86, 4.2.1.59, 4.2.1.61
   H2O + trans-Hexadec-2-enoyl-[acp] ⇌ (3R)-3-Hydroxypalmitoyl-[acyl-carrier protein]  (intracellular)
   Genes: PANA5342_2888 or PANA5342_3504

9. (3R)-3-Hydroxytetradecanoyl-[acyl-carrier-protein]:NADP+ oxidoreductase, EC 1.1.1.100, 2.3.1.85, 2.3.1.86
   H(+) + 3-Oxotetradecanoyl-[acp] + NADPH ⇌ (3R)-3-Hydroxytetradecanoyl-[acyl-carrier protein] + NADP(+)  (intracellular)
   Genes: PANA5342_2253 or PANA5342_2254 or PANA5342_2742

10. (3R)-3-Hydroxypalmitoyl-[acyl-carrier-protein] hydro-lyase, EC 2.3.1.85, 2.3.1.86, 4.2.1.59, 4.2.1.61
   H2O + trans-Tetradec-2-enoyl-[acp] ⇌ (3R)-3-Hydroxytetradecanoyl-[acyl-carrier protein]  (intracellular)
   Genes: PANA5342_2888 or PANA5342_3504

11. (3R)-3-Hydroxydodecanoyl-[acyl-carrier-protein]:NADP+ oxidoreductase, EC 1.1.1.100, 2.3.1.85, 2.3.1.86
   H(+) + 3-Oxododecanoyl-[acp] + NADPH ⇌ (R)-3-Hydroxydodecanoyl-[acp] + NADP(+)  (intracellular)
   Genes: PANA5342_2253 or PANA5342_2254 or PANA5342_2742

12. (3R)-3-Hydroxybutanoyl-[acyl-carrier-protein] hydro-lyase, EC 2.3.1.85, 2.3.1.86, 4.2.1.58, 4.2.1.59, 4.2.1.60, 4.2.1.61
   H2O + trans-Dodec-2-enoyl-[acp] ⇌ (R)-3-Hydroxydodecanoyl-[acp]  (intracellular)
   Genes: PANA5342_2888 or PANA5342_3504

13. (3R)-3-Hydroxydecanoyl-[acyl-carrier-protein]:NADP+ oxidoreductase, EC 1.1.1.100, 2.3.1.85, 2.3.1.86
   H(+) + 3-Oxodecanoyl-[acp] + NADPH ⇌ (3R)-3-Hydroxydecanoyl-[acyl-carrier protein] + NADP(+)  (intracellular)
   Genes: PANA5342_2253 or PANA5342_2254 or PANA5342_2742

14. (3R)-3-Hydroxybutanoyl-[acyl-carrier-protein] hydro-lyase, EC 2.3.1.85, 2.3.1.86, 4.2.1.58, 4.2.1.59, 4.2.1.60, 4.2.1.61
   H2O + trans-Dec-2-enoyl-[acp] ⇌ (3R)-3-Hydroxydecanoyl-[acyl-carrier protein]  (intracellular)
   Genes: PANA5342_2888 or PANA5342_3504

15. (3R)-3-Hydroxyoctanoyl-[acyl-carrier-protein]:NADP+ oxidoreductase, EC 1.1.1.100, 2.3.1.85, 2.3.1.86
   H(+) + 3-Oxooctanoyl-[acp] + NADPH ⇌ (3R)-3-Hydroxyoctanoyl-[acyl-carrier protein] + NADP(+)  (intracellular)
   Genes: PANA5342_2253 or PANA5342_2254 or PANA5342_2742

16. (3R)-3-Hydroxybutanoyl-[acyl-carrier-protein] hydro-lyase, EC 2.3.1.85, 2.3.1.86, 4.2.1.58, 4.2.1.59, 4.2.1.61
   H2O + trans-Oct-2-enoyl-[acp] ⇌ (3R)-3-Hydroxyoctanoyl-[acyl-carrier protein]  (intracellular)
   Genes: PANA5342_2888 or PANA5342_3504

17. (3R)-3-Hydroxyhexanoyl-[acyl-carrier-protein]:NADP+ oxidoreductase, EC 1.1.1.100, 2.3.1.85, 2.3.1.86
   H(+) + 3-Oxohexanoyl-[acp] + NADPH ⇌ (R)-3-Hydroxyhexanoyl-[acp] + NADP(+)  (intracellular)
   Genes: PANA5342_2253 or PANA5342_2254 or PANA5342_2742

18. (3R)-3-Hydroxybutanoyl-[acyl-carrier-protein] hydro-lyase, EC 2.3.1.85, 2.3.1.86, 4.2.1.58, 4.2.1.59
   H2O + trans-Hex-2-enoyl-[acp] ⇌ (R)-3-Hydroxyhexanoyl-[acp]  (intracellular)
   Genes: PANA5342_2888 or PANA5342_3504

19. (3R)-3-Hydroxybutanoyl-[acyl-carrier protein]:NADP+ oxidoreductase, EC 1.1.1.100, 2.3.1.85, 2.3.1.86
   H(+) + acetoacetyl-[acyl-carrier protein] + NADPH ⇌ NADP(+) + (3R)-3-Hydroxybutanoyl-[acyl-carrier protein]  (intracellular)
   Genes: PANA5342_2253 or PANA5342_2254 or PANA5342_2742

20. (3R)-3-Hydroxybutanoyl-[acyl-carrier-protein] hydro-lyase, EC 4.2.1.58, 4.2.1.59
   H2O + But-2-enoyl-[acyl-carrier protein] ⇌ (3R)-3-Hydroxybutanoyl-[acyl-carrier protein]  (intracellular)
   Genes: PANA5342_2888 or PANA5342_3504

21. Tetradecanoyl-[acyl-carrier protein]:malonyl-CoA C-acyltransferase(decarboxylating, oxoacyl- and enoyl-reducing and thioester-hydrolysing), EC 1.3.1.10, 2.3.1.85
   H(+) + trans-Tetradec-2-enoyl-[acp] + NADPH ⇌ NADP(+) + myristoyl-[acyl-carrier protein]  (intracellular)
   Genes: PANA5342_2140

22. Tetradecanoyl-[acyl-carrier protein]:malonyl-[acyl-carrier-protein] C-acyltransferase (decarboxylating), EC 2.3.1.179, 2.3.1.180, 2.3.1.41, 2.3.1.85, 2.3.1.86
   CO(2) + 3-oxopalmitoyl-[acyl-carrier protein] + holo-[acyl-carrier protein] ⇌ carboxyacetyl-[acyl-carrier protein] + myristoyl-[acyl-carrier protein]  (intracellular)
   Genes: PANA5342_2740 or PANA5342_1372

23. Acyl-[acyl-carrier-protein]:malonyl-[acyl-carrier-protein] C-acyltransferase (decarboxylating), EC 2.3.1.179, 2.3.1.180, 2.3.1.41, 2.3.1.85, 2.3.1.86
   acetyl-[acyl-carrier protein] + carboxyacetyl-[acyl-carrier protein] ⇌ acetoacetyl-[acyl-carrier protein] + CO(2) + holo-[acyl-carrier protein]  (intracellular)
   Genes: PANA5342_2744 or PANA5342_1372 or PANA5342_2740

24. acetyl-CoA:[acyl-carrier-protein] S-acetyltransferase, EC 2.3.1.179, 2.3.1.180, 2.3.1.38, 2.3.1.41, 2.3.1.85, 2.3.1.86
   CoA + acetyl-[acyl-carrier protein] ⇌ acetyl-CoA(4-) + holo-[acyl-carrier protein]  (intracellular)
   Genes: PANA5342_2744

25. dodecanoyl-[acyl-carrier-protein]:malonyl-[acyl-carrier-protein] C-acyltransferase (decarboxylating), EC 2.3.1.179, 2.3.1.180, 2.3.1.41, 2.3.1.85, 2.3.1.86
   CO(2) + 3-Oxotetradecanoyl-[acp] + holo-[acyl-carrier protein] ⇌ carboxyacetyl-[acyl-carrier protein] + a dodecanoyl-[acp]  (intracellular)
   Genes: PANA5342_2740 or PANA5342_1372

26. Dodecanoyl-[acyl-carrier protein]:malonyl-CoA C-acyltransferase(decarboxylating, oxoacyl- and enoyl-reducing), EC 1.3.1.9, 2.3.1.86
   H(+) + NADH(2-) + trans-Dodec-2-enoyl-[acp] ⇌ a dodecanoyl-[acp] + NAD(+)  (intracellular)
   Genes: PANA5342_2140

27. Dodecanoyl-[acyl-carrier protein]: malonyl-CoA C-acyltransferase(decarboxylating, oxoacyl- and enoyl-reducing and thioester-hydrolysing), EC 1.3.1.10, 2.3.1.85
   H(+) + trans-Dodec-2-enoyl-[acp] + NADPH ⇌ NADP(+) + a dodecanoyl-[acp]  (intracellular)
   Genes: PANA5342_2140

28. Decanoyl-[acyl-carrier protein]:malonyl-CoA C-acyltransferase(decarboxylating, oxoacyl- and enoyl-reducing and thioester-hydrolysing), EC 1.3.1.10, 2.3.1.85
   H(+) + trans-Dec-2-enoyl-[acp] + NADPH ⇌ decanoyl-[acyl-carrier protein] + NADP(+)  (intracellular)
   Genes: PANA5342_2140

29. Decanoyl-[acyl-carrier protein]:malonyl-[acyl-carrier-protein] C-acyltransferase (decarboxylating), EC 2.3.1.179, 2.3.1.180, 2.3.1.41, 2.3.1.85, 2.3.1.86
   CO(2) + 3-Oxododecanoyl-[acp] + holo-[acyl-carrier protein] ⇌ decanoyl-[acyl-carrier protein] + carboxyacetyl-[acyl-carrier protein]  (intracellular)
   Genes: PANA5342_2740 or PANA5342_1372

30. Decanoyl-[acyl-carrier protein]:malonyl-CoA C-acyltransferase(decarboxylating, oxoacyl- and enoyl-reducing), EC 1.3.1.9, 2.3.1.86
   H(+) + NADH(2-) + trans-Dec-2-enoyl-[acp] ⇌ decanoyl-[acyl-carrier protein] + NAD(+)  (intracellular)
   Genes: PANA5342_2140

31. Tetradecanoyl-[acyl-carrier protein]:malonyl-CoA C-acyltransferase(decarboxylating, oxoacyl- and enoyl-reducing), EC 1.3.1.9, 2.3.1.86
   H(+) + NADH(2-) + trans-Tetradec-2-enoyl-[acp] ⇌ myristoyl-[acyl-carrier protein] + NAD(+)  (intracellular)
   Genes: PANA5342_2140

32. Octanoyl-[acyl-carrier protein]:malonyl-CoA C-acyltransferase(decarboxylating, oxoacyl- and enoyl-reducing), EC 1.3.1.9, 2.3.1.86
   H(+) + NADH(2-) + trans-Oct-2-enoyl-[acp] ⇌ NAD(+) + octanoyl-[acyl-carrier protein]  (intracellular)
   Genes: PANA5342_2140

33. Hexanoyl-[acyl-carrier protein]:malonyl-CoA C-acyltransferase(decarboxylating, oxoacyl- and enoyl-reducing), EC 1.3.1.9, 2.3.1.86
   H(+) + NADH(2-) + trans-Hex-2-enoyl-[acp] ⇌ Hexanoyl-[acp] + NAD(+)  (intracellular)
   Genes: PANA5342_2140

34. hexanoyl-[acyl-carrier protein]:malonyl-[acyl-carrier-protein] C-acyltransferase (decarboxylating), EC 2.3.1.179, 2.3.1.180, 2.3.1.41, 2.3.1.85, 2.3.1.86
   CO(2) + 3-Oxooctanoyl-[acp] + holo-[acyl-carrier protein] ⇌ carboxyacetyl-[acyl-carrier protein] + Hexanoyl-[acp]  (intracellular)
   Genes: PANA5342_2740 or PANA5342_1372

35. Hexanoyl-[acyl-carrier protein]:oxoacyl- and enoyl-reducing and thioester-hydrolysing), EC 1.3.1.10, 2.3.1.85
   H(+) + trans-Hex-2-enoyl-[acp] + NADPH ⇌ Hexanoyl-[acp] + NADP(+)  (intracellular)
   Genes: PANA5342_2140

36. Octanoyl-[acyl-carrier protein]:malonyl-CoA C-acyltransferase(decarboxylating, oxoacyl- and enoyl-reducing and thioester-hydrolysing), EC 1.3.1.10, 2.3.1.85
   H(+) + trans-Oct-2-enoyl-[acp] + NADPH ⇌ NADP(+) + octanoyl-[acyl-carrier protein]  (intracellular)
   Genes: PANA5342_2140

37. Butyryl-[acyl-carrier protein]:malonyl-CoA C-acyltransferase(decarboxylating, oxoacyl- and enoyl-reducing and thioester-hydrolysing), EC 1.3.1.10
   H(+) + But-2-enoyl-[acyl-carrier protein] + NADPH ⇌ Butyryl-[acp] + NADP(+)  (intracellular)
   Genes: PANA5342_2140

38. butyryl-[acyl-carrier protein]:malonyl-[acyl-carrier-protein] C-acyltransferase (decarboxylating), EC 2.3.1.179, 2.3.1.180, 2.3.1.41, 2.3.1.85, 2.3.1.86
   CO(2) + 3-Oxohexanoyl-[acp] + holo-[acyl-carrier protein] ⇌ carboxyacetyl-[acyl-carrier protein] + Butyryl-[acp]  (intracellular)
   Genes: PANA5342_2740 or PANA5342_1372

39. Butyryl-[acyl-carrier protein]:malonyl-CoA C-acyltransferase(decarboxylating, oxoacyl- and enoyl-reducing), EC 1.3.1.9, 2.3.1.86
   H(+) + NADH(2-) + But-2-enoyl-[acyl-carrier protein] ⇌ Butyryl-[acp] + NAD(+)  (intracellular)
   Genes: PANA5342_2140

40. Octanoyl-[acyl-carrier protein]:malonyl-[acyl-carrier-protein] C-acyltransferase (decarboxylating), EC 2.3.1.179, 2.3.1.180, 2.3.1.41, 2.3.1.85, 2.3.1.86
   CO(2) + 3-Oxodecanoyl-[acp] + holo-[acyl-carrier protein] ⇌ carboxyacetyl-[acyl-carrier protein] + octanoyl-[acyl-carrier protein]  (intracellular)
   Genes: PANA5342_2740 or PANA5342_1372

41. Malonyl-CoA:[acyl-carrier-protein] S-malonyltransferase, EC 2.3.1.0, 2.3.1.39, 2.3.1.85, 2.3.1.86
   CoA + carboxyacetyl-[acyl-carrier protein] ⇌ malonyl-CoA(5-) + holo-[acyl-carrier protein]  (intracellular)
   Genes: PANA5342_2743

42. Acetyl-CoA:carbon-dioxide ligase (ADP-forming), EC 6.4.1.2
   H(+) + malonyl-CoA(5-) + ADP + phosphate ⇌ acetyl-CoA(4-) + ATP + bicarbonate  (intracellular)
   Genes: PANA5342_0471 or PANA5342_0472 or PANA5342_1386 or PANA5342_3499

43. Palmitate:CoA ligase (AMP-forming), EC 6.2.1.12, 6.2.1.3
   diphosphate(3-) + AMP + palmitoyl-CoA ⇌ palmitate + CoA + ATP  (intracellular)
   Genes: PANA5342_2038 or MetaCyc_GJWO_2078_MONOMER

Genes: PANA5342_2140, PANA5342_3504, PANA5342_2740, PANA5342_1372, PANA5342_2253, PANA5342_2254, PANA5342_2742, PANA5342_2744, PANA5342_2888, PANA5342_2743, PANA5342_2038, MetaCyc_GJWO_2078_MONOMER, PANA5342_0471, PANA5342_0472, PANA5342_1386, PANA5342_3499

Subsystem: Fatty acid biosynthesis